One subsystem of KBase model GCF_000026505.1, a genome-scale metabolic model of Lacticaseibacillus rhamnosus GG: 3 reactions and 8 genes.
The model file names no subsystems; reactions are grouped by the subsystem or pathway that their identifiers have in BiGG, VMH, KEGG or MetaCyc, so a group may be only a fragment of its pathway.

1. Sedoheptulose 1,7-bisphosphate D-glyceraldehyde-3-phosphate-lyase, EC 4.1.2.-, 4.1.2.13
   Sedoheptulose 1,7-bisphosphate ⇌ Glycerone-phosphate + D-Erythrose4-phosphate  (cytosol)
   Genes: LGG_RS01310 and LGG_RS13180 and LGG_RS01995 and LGG_RS02500 and LGG_RS00960
   KEGG R01829

2. D-Fructose 6-phosphate:D-glyceraldehyde-3-phosphate glycolaldehyde transferase, EC 2.2.1.1
   D-fructose-6-phosphate + Glyceraldehyde3-phosphate ⇌ D-Xylulose5-phosphate + D-Erythrose4-phosphate  (cytosol)
   Genes: LGG_RS01955 or LGG_RS01950
   KEGG R01067

3. D-fructose-6-phosphate D-erythrose-4-phosphate-lyase (adding phosphate; acetyl-phosphate-forming), EC 4.1.2.22
   Phosphate + D-fructose-6-phosphate → H2O + Acetylphosphate + D-Erythrose4-phosphate  (cytosol)
   Genes: LGG_RS00985
   KEGG R00761

Subsystem: Carbon fixation in photosynthetic organisms